# Glycine, serine and threonine metabolism - Methanothermobacter sp. KEPCO-1
KEGG pathway metk00260
Organism: Methanothermobacter sp. KEPCO-1 (Prokaryotes > Archaea > Methanobacteriota > Methanothermobacter)
The steps and any description are KEGG's general ones. This genome's genes are matched to them by orthology.
Only part of this genome's gene assignments is listed here.
Class: Metabolism > Amino acid metabolism

Threonine biosynthesis, aspartate => homoserine => threonine (module M00018, partly present)
Step 1: L-Aspartate => 4-Phospho-L-aspartate. ATP + L-Aspartate <=> ADP + 4-Phospho-L-aspartate (R00480, EC 2.7.2.4). Catalysed by aspartate kinase: FVF72_07535.
Step 2: 4-Phospho-L-aspartate => L-Aspartate 4-semialdehyde. L-Aspartate 4-semialdehyde + Orthophosphate + NADP+ <=> 4-Phospho-L-aspartate + NADPH + H+ (R02291, EC 1.2.1.11). Catalysed by aspartate-semialdehyde dehydrogenase: asd (FVF72_07550).
Step 3: L-Aspartate 4-semialdehyde <=> L-Homoserine. L-Homoserine + NAD+ <=> L-Aspartate 4-semialdehyde + NADH + H+ (R01773, EC 1.1.1.3). Catalysed by homoserine dehydrogenase: FVF72_00325, FVF72_05410. Alternatively: L-Homoserine + NADP+ <=> L-Aspartate 4-semialdehyde + NADPH + H+ (R01775, EC 1.1.1.3). Catalysed by homoserine dehydrogenase: FVF72_00325, FVF72_05410.
Step 4: L-Homoserine => O-Phospho-L-homoserine. Reaction R01771.
Step 5: O-Phospho-L-homoserine => L-Threonine. O-Phospho-L-homoserine + H2O <=> L-Threonine + Orthophosphate (R01466, EC 4.2.3.1). Catalysed by threonine synthase: FVF72_01035.

Serine biosynthesis, glycerate-3P => serine (module M00020, partly present)
Step 1: 3-Phospho-D-glycerate <=> 3-Phosphonooxypyruvate. 3-Phospho-D-glycerate + NAD+ <=> 3-Phosphonooxypyruvate + NADH + H+ (R01513, EC 1.1.1.95). Catalysed by D-3-phosphoglycerate dehydrogenase / 2-oxoglutarate reductase: FVF72_06745.
Step 2: 3-Phosphonooxypyruvate <=> O-Phospho-L-serine. Reaction R04173.
Step 3: O-Phospho-L-serine => L-Serine. O-Phospho-L-serine + H2O <=> L-Serine + Orthophosphate (R00582, EC 3.1.3.3). Catalysed by phosphoserine phosphatase: serB (FVF72_03495).

Further reactions
  Glycine <=> L-Serine. 5,10-Methylenetetrahydrofolate + Glycine + H2O <=> Tetrahydrofolate + L-Serine (R00945, EC 2.1.2.1). Catalysed by glycine hydroxymethyltransferase: FVF72_04680.
  Dihydrolipoylprotein => Lipoylprotein. Dihydrolipoylprotein + NAD+ <=> Lipoylprotein + NADH + H+ (R03815, EC 1.8.1.4). Catalysed by dihydrolipoyl dehydrogenase: FVF72_03400.
  L-Serine => L-Tryptophan. L-Serine + Indoleglycerol phosphate <=> L-Tryptophan + D-Glyceraldehyde 3-phosphate + H2O (R02722, EC 4.2.1.20). Catalysed by tryptophan synthase alpha chain: trpA (FVF72_03360); tryptophan synthase beta chain: trpB (FVF72_03365); tryptophan synthase beta chain: FVF72_04240.
  2-Phospho-D-glycerate <=> 3-Phospho-D-glycerate (R01518, EC 5.4.2.12). Catalysed by 2,3-bisphosphoglycerate-independent phosphoglycerate mutase: FVF72_00320, FVF72_03660.
